Lysine biosynthesis in Phascolarctobacterium succinatutens YIT 12067
Subsystem of EMBL GEMs Phascolarctobacterium succinatutens YIT 12067, a genome-scale metabolic model of Phascolarctobacterium succinatutens YIT 12067. It holds 3 reactions and 1 gene.
The model file names no subsystems; reactions are grouped by the subsystem or pathway that their identifiers have in BiGG, VMH, KEGG or MetaCyc, so a group may be only a fragment of its pathway.

reaction | equation | compartment | EC | gene rule | PMID
THPAT: L-2,3,4,5-tetrahydrodipicolinate N2-acetyltransferase | Acetyl-CoA + H2O + 2,3,4,5-Tetrahydrodipicolinate → CoA + N-Acetyl-L-2-amino-6-oxopimelate | cytosol | 2.3.1.89 | - | -
ADAPAT: E N-acetyl-L,L-diaminopimelate aminotransferase | L-Glutamate + N-Acetyl-L-2-amino-6-oxopimelate ⇌ 2-Oxoglutarate + N6-Acetyl-LL-2,6-diaminoheptanedioate | cytosol | 2.6.1.- | WP_009145055.1 | -
DAPDA: N-acetyl-L,L-diaminopimelate deacetylase | H2O + N6-Acetyl-LL-2,6-diaminoheptanedioate ⇌ LL-2,6-Diaminoheptanedioate + Acetate | cytosol | 3.5.1.47 | - | -